Cardiolipin Biosynthesis CL(i-14:0/17:0/i-17:0/22:0) (SMP0237521)

Organism: Homo sapiens
Category: Metabolite Pathway / Metabolic

Description:
Cardiolipin (CL) is an important component of the inner mitochondrial membrane where it constitutes about 20% of the total lipid composition. It is essential for the optimal function of numerous enzymes that are involved in mitochondrial energy metabolism (Wikipedia). Cardiolipin biosynthesis occurs mainly in the mitochondria, but there also exists an alternative synthesis route for CDP-diacylglycerol that takes place in the endoplasmic reticulum. This second route may supplement this pathway. All membrane-localized enzymes are coloured dark green in the image. First, dihydroxyacetone phosphate (or glycerone phosphate) from glycolysis is used by the cytosolic enzyme glycerol-3-phosphate dehydrogenase [NAD(+)] to synthesize sn-glycerol 3-phosphate. Second, the mitochondrial outer membrane enzyme glycerol-3-phosphate acyltransferase esterifies an acyl-group to the sn-1 position of sn-glycerol 3-phosphate to form 1-acyl-sn-glycerol 3-phosphate (lysophosphatidic acid or LPA). Third, the enzyme 1-acyl-sn-glycerol-3-phosphate acyltransferase converts LPA into phosphatidic acid (PA or 1,2-diacyl-sn-glycerol 3-phosphate) by esterifying an acyl-group to the sn-2 position of the glycerol backbone. PA is then transferred to the inner mitochondrial membrane to continue cardiolipin synthesis. Fourth, magnesium-dependent phosphatidate cytidylyltransferase catalyzes the conversion of PA into CDP-diacylglycerol. Fifth, CDP-diacylglycerol--glycerol-3-phosphate 3-phosphatidyltransferase synthesizes phosphatidylglycerophosphate (PGP). Sixth, phosphatidylglycerophosphatase and protein-tyrosine phosphatase dephosphorylates PGP to form phosphatidylglycerol (PG). Last, cardiolipin synthase catalyzes the synthesis of cardiolipin by transferring a phosphatidyl group from a second CDP-diacylglycerol to PG. It requires a divalent metal cation cofactor.

Reactions among these elements:
1. Dihydroxyacetone phosphate + NADH => Glycerol 3-phosphate + NAD; catalyst: Glycerol-3-phosphate dehydrogenase [NAD(+)], cytoplasmic (GPD1)
2. Isotetradecanoyl-CoA + Glycerol 3-phosphate => Coenzyme A + LysoPA(i-14:0/0:0); catalyst: Glycerol-3-phosphate acyltransferase (GPAM)

Proteins:
Glycerol-3-phosphate dehydrogenase [NAD(+)], cytoplasmic (GPD1, P21695); 1-Acyl-sn-glycerol-3-phosphate acyltransferase epsilon (AGPAT5, Q9NUQ2); Phosphatidate cytidylyltransferase 2 (CDS2, O95674); CDP-diacylglycerol--glycerol-3-phosphate 3-phosphatidyltransferase, mitochondrial (PGS1, Q32NB8); Phosphatidylglycerophosphatase and protein-tyrosine phosphatase 1 (PTPMT1, Q8WUK0); Cardiolipin synthase (CRLS1, Q9UJA2); Glycerol-3-phosphate acyltransferase

Genes in the diagram:
GPAM

Metabolites:
Coenzyme A; Cytidine monophosphate; Cytidine triphosphate; Dihydroxyacetone phosphate; Glycerol 3-phosphate; Heptadecanoyl-CoA; Hydrogen Ion; Isotetradecanoyl-CoA; LysoPA(i-14:0/0:0); NAD; NADH; PG(16:0/16:0); Phosphate; Pyrophosphate; Water

References:
PMID 16678169, PMID 21173190, PMID 22409430, PMID 16460752, PMID 24549054, PMID 7772607, PMID 14702039, PMID 17974005